Polyprenyl Metabolism in an organism or community that the file does not name
Subsystem of SRR9274984.asm1 (Gibbons-Lab/2021_microbiome_course_data), a genome-scale metabolic model of an organism or community that the file does not name. It holds 8 reactions and 3 genes.
The model file names no subsystems; reactions are grouped by the subsystem or pathway that their identifiers have in BiGG, VMH, KEGG or MetaCyc, so a group may be only a fragment of its pathway.

- 2-C-methyl-D-erythritol 2,4-cyclodiphosphate + 2 Reduced ferredoxin => 2 Oxidized ferredoxin + H2O + Hmbpp c in the cytosol. HMEDS, encoded by k141_28_55.
- 2 H+ + Hmbpp c + NADH => H2O + Isopentenyl diphosphate + NAD+ in the cytosol. HMEDR, encoded by k141_43_37.
- Farnesyl diphosphate + 7 Isopentenyl diphosphate => (E,E,E,E,E,E,E,Z,Z) Decaprenyl diphosphate + 7 Diphosphate in the cytosol. DCPDPS, no gene assigned.
- (E,E,E,E,E,E,E,Z,Z) Decaprenyl diphosphate + Isopentenyl diphosphate + H+ => Diphosphate + Undecaprenyl diphosphate in the cytosol. UDPDPS2, encoded by k141_28_58.
- Farnesyl diphosphate + 7 Isopentenyl diphosphate => All trans Decaprenyl diphosphate + 7 Diphosphate in the cytosol. Decaprenyl synthase (EC 2.5.1.91), encoded by k141_28_58.
- All trans Decaprenyl diphosphate + Isopentenyl diphosphate + H+ => Diphosphate + Undecaprenyl diphosphate in the cytosol. Undecaprenyl-diphosphate synthase, encoded by k141_28_58.
- Geranylgeranyl diphosphate + 7 Isopentenyl diphosphate + H+ => 7 Diphosphate + Undecaprenyl diphosphate in the cytosol. IPDPUDCT, encoded by k141_28_58.
- 2-C-methyl-D-erythritol 2,4-cyclodiphosphate + H+ => 1-hydroxy-2-methyl-2-(E)-butenyl 4-diphosphate + H2O in the cytosol. 2C-methyl-D-erythritol 2,4 cyclodiphosphate dehydratase, encoded by k141_28_55.